B_longum_NCC2705 (cumbof/muODE): aerobic respiration I (cytochrome c)
Organism: an organism or community that the file does not name
7 reactions and 2 genes.

reaction | equation | compartment | EC | gene rule | PMID
fumarate reductase | Fumarate + Menaquinol 8 -> Succinate + Menaquinone 8 | cytosol | 1.3.5.1 | NC_004307_2_220 or NC_004307_2_630 | -
fumarate reductase complex (i.e. FRD, involved in anaerobic respiration, repressed in aerobic respiration) | Succinate + Ubiquinone-8 -> Fumarate + Ubiquinol-8 | cytosol | 1.3.5.1 | NC_004307_2_220 or NC_004307_2_630 | -
fumarate reductase | Fumarate + 2-Demethylmenaquinol 8 -> Succinate + 2-Demethylmenaquinone 8 | cytosol | 1.3.5.1 | NC_004307_2_220 or NC_004307_2_630 | -
Succinic dehydrogenase | Succinate + Ubiquinone-6 -> Fumarate + Ubiquinol-6 | cytosol | 1.3.5.1 | NC_004307_2_220 or NC_004307_2_630 | -
fumarate reductase | Fumarate + Menaquinol6 -> Succinate + Menaquinone6 | cytosol | 1.3.5.1 | NC_004307_2_220 or NC_004307_2_630 | -
succinate dehydrogenase (menaquinol 7:0 proton) | Fumarate [cytosol] + mql7 [extracellular space] <-> Succinate [cytosol] + Menaquinone 7 [extracellular space] | several | 1.3.5.1 | NC_004307_2_220 or NC_004307_2_630 | -
succinate dehydrogenase (methylmenaquinol 7: 0proton) | Fumarate [cytosol] + methymenaquinol 7 [extracellular space] -> Succinate [cytosol] + methylmenaquinone 7 [extracellular space] | several | 1.3.5.1 | NC_004307_2_220 or NC_004307_2_630 | -